Pathway: Nitrogen cycle - Clostridioides difficile 630
KEGG pathway pdc01310
Organism: Clostridioides difficile 630 (Prokaryotes > Bacteria > Clostridia > Clostridioides)
Genes are placed on KEGG's reference pathway by orthology. The organism may not use every step.
Class: Pathway map

[Reactions]
Nitrite => Ammonia. Ammonia + 2 H2O + 6 Oxidized ferredoxin <=> Nitrite + 6 Reduced ferredoxin + 6 H+ (R00790, EC 1.7.7.1). Catalysed by ferredoxin-nitrite reductase: CDIF630_02674.
